One subsystem of KBase model GCF_000341345.1, a genome-scale metabolic model of Corynebacterium halotolerans YIM 70093 = DSM 44683: 22 reactions and 14 genes.
The model file names no subsystems; reactions are grouped by the subsystem or pathway that their identifiers have in BiGG, VMH, KEGG or MetaCyc, so a group may be only a fragment of its pathway.

- 4 H+ + UroporphyrinogenI <=> 4 CO2 + CoproporphyrinogenI in the cytosol. Uroporphyrinogen I carboxy-lyase (EC 4.1.1.37), encoded by A605_RS02110. KEGG R04972.
- 2 5-Aminolevulinate => 2 H2O + H+ + Porphobilinogen in the cytosol. 5-aminolevulinate hydro-lyase (adding 5-aminolevulinate and cyclizing; porphobilinogen-forming) (EC 4.2.1.24), encoded by A605_RS02075. KEGG R00036.
- H2O + 4 Porphobilinogen => 4 NH3 + Hydroxymethylbilane in the cytosol. porphobilinogen:(4-[2-carboxyethyl]-3-[carboxymethyl]pyrrol-2-yl)methyltransferase (hydrolysing) (EC 2.5.1.61, 4.3.1.8), encoded by A605_RS02060. KEGG R00084.
- Hydroxymethylbilane <=> H2O + UroporphyrinogenIII in the cytosol. Hydroxymethylbilane hydro-lyase(cyclizing) (EC 4.2.1.75), encoded by A605_RS02070. KEGG R03165.
- 4 H+ + UroporphyrinogenIII <=> 4 CO2 + CoproporphyrinogenIII in the cytosol. Uroporphyrinogen-III carboxy-lyase (EC 4.1.1.37), encoded by A605_RS02110. KEGG R03197.
- O2 + 2 H+ + CoproporphyrinogenIII <=> 2 H2O + 2 CO2 + ProtoporphyrinogenIX in the cytosol. Coproporphyrinogen:oxygen oxidoreductase(decarboxylating) (EC 1.3.3.3), encoded by A605_RS10565. KEGG R03220.
- 3 O2 + 2 ProtoporphyrinogenIX <=> 6 H2O + 2 Protoporphyrin in the cytosol. Protoporphyrinogen-IX:oxygen oxidoreductase (EC 1.3.3.4), encoded by A605_RS02115. KEGG R03222.
- Protoporphyrin + Fe2+ <=> Heme + 2 H+ in the cytosol. protoheme ferro-lyase (protoporphyrin-forming) (EC 4.99.1.1), encoded by A605_RS07605. KEGG R00310.
- H2O + Heme + Farnesyldiphosphate <=> PPi + H+ + hemeO in the cytosol. protoheme IX farnesyltransferase (EC 2.5.1.-), encoded by A605_RS07730. KEGG R07411.
- 5-Aminolevulinate <=> L-Glutamate1-semialdehyde in the cytosol. (S)-4-Amino-5-oxopentanoate 4,5-aminomutase (EC 5.4.3.8), encoded by A605_RS02130. KEGG R02272.
- NADPH + H+ + L-Glutamyl-tRNA-Glu <=> NADP + L-Glutamate1-semialdehyde + tRNA-Glu in the cytosol. L-glutamate-semialdehyde: NADP+ oxidoreductase(L-glutamyl-tRNA(Glu)-forming) (EC 1.2.1.70), encoded by A605_RS02055. KEGG R04109.
- ATP + L-Glutamate + tRNA-Glu => PPi + AMP + H+ + L-Glutamyl-tRNA-Glu in the cytosol. L-Glutamate:tRNA(Glu) ligase (AMP-forming) (EC 6.1.1.17, 6.1.1.24), encoded by A605_RS06645. KEGG R05578.
- O2 + 4 H+ + 4 Fe2+ <=> 2 H2O + 4 fe3 in the cytosol. Fe(II):oxygen oxidoreductase (EC 1.16.3.1), encoded by A605_RS01505. KEGG R00078.
- Nicotinate ribonucleotide + Dimethylbenzimidazole <=> H+ + Niacin + alpha-Ribazole 5'-phosphate in the cytosol. Nicotinate-nucleotide:dimethylbenzimidazole phospho-D-ribosyltransferase (EC 2.4.2.21), encoded by A605_RS09770. KEGG R04148.
- H2O + alpha-Ribazole 5'-phosphate => Phosphate + alpha-Ribazole in the cytosol. alpha-ribazole 5-phosphate phosphatase (EC 3.1.3.73), no gene assigned. KEGG R04594.
- alpha-Ribazole + Adenosylcobinamide-GDP => H+ + GMP + Calomide in the cytosol. Adenosylcobalamin 5'-phosphate synthase (EC 2.7.8.26), no gene assigned. KEGG R05223.
- ATP + H+ + Cobinamide => Triphosphate + Adenosyl cobinamide in the cytosol. ATP:cobinamide Cobeta-adenosyltransferase (EC 2.5.1.17), no gene assigned. KEGG R07268.
- ATP + Adenosyl cobinamide => ADP + H+ + Adenosyl cobinamide phosphate in the cytosol. Adenosyl cobinamide kinase (EC 2.7.1.156), no gene assigned. KEGG R05221.
- GTP + Adenosyl cobinamide phosphate => PPi + H+ + Adenosylcobinamide-GDP in the cytosol. Adenosyl cobinamide phosphate guanyltransferase (EC 2.7.7.62), no gene assigned. KEGG R05222.
- NAD + Precorrin 2 => NADH + 2 H+ + Sirohydrochlorin in the cytosol. S-Adenosyl-L-methionine:uroporphyrin-III C-methyltransferase (EC 1.3.1.76), no gene assigned. KEGG R03947.
- Co2+ + Sirohydrochlorin <=> 2 H+ + Cobalt-precorrin 2 in the cytosol. sirohydrochlorin cobalt-lyase (EC 4.99.1.3), encoded by A605_RS12990. KEGG R05807.
- Sirohydrochlorin + Fe2+ => 2 H+ + Siroheme in the cytosol. S-Adenosyl-L-methionine:uroporphyrin-III C-methyltransferase (EC 4.99.1.4), no gene assigned. KEGG R02864.

Genes: A605_RS02110, A605_RS02060, A605_RS02070, A605_RS06645, A605_RS02075, A605_RS02130, A605_RS07730, A605_RS12990, A605_RS10565, A605_RS02115, A605_RS01505, A605_RS09770, A605_RS02055, A605_RS07605

Subsystem: Porphyrin and chlorophyll metabolism